Thiamine metabolism in an organism or community that the file does not name
Subsystem of SRR9206507.asm1 (Gibbons-Lab/2021_microbiome_course_data), a genome-scale metabolic model of an organism or community that the file does not name. It holds 3 reactions and 2 genes.
The model file names no subsystems; reactions are grouped by the subsystem or pathway that their identifiers have in BiGG, VMH, KEGG or MetaCyc, so a group may be only a fragment of its pathway.

reaction | equation | compartment | EC | gene rule | PMID
AHMMPS: 4 amino 5 hydroxymethyl 2 methylpyrimidine synthetase | 5-amino-1-(5-phospho-D-ribosyl)imidazole + 2 H+ → 4-Amino-5-hydroxymethyl-2-methylpyrimidine + Glycolaldehyde + Phosphate | cytosol | - | k141_53_261 | -
THZSN_1: Thiazole synthesis from xylulose | L-Cysteine + 1-deoxy-D-xylulose + Oxidized ferredoxin + L-Tyrosine → 4-Hydroxy-benzyl alcohol + 4-Methyl-5-(2-hydroxyethyl)-thiazole + CO2 + Reduced ferredoxin + H2O + 2 H+ + Ammonium + Pyruvate | cytosol | - | k141_53_262 | -
TMN: Thiaminase | H2O + Thiamin → 4-Amino-5-hydroxymethyl-2-methylpyrimidine + 4-Methyl-5-(2-hydroxyethyl)-thiazole + H+ | cytosol | 3.5.99.2 | - | -

Genes: k141_53_261, k141_53_262